One subsystem of allOutput (diCenzo-GC/S_meliloti_pSymA_swapping), a genome-scale metabolic model of an organism or community that the file does not name: 16 reactions and 23 genes.
The model file names no subsystems; reactions are grouped by the subsystem or pathway that their identifiers have in BiGG, VMH, KEGG or MetaCyc, so a group may be only a fragment of its pathway.

reaction | equation | compartment | EC | gene rule | PMID
2,5-dioxopentanoate:NADP+ 5-oxidoreductase | NADP + H2O + 2,5-Dioxopentanoate -> NADPH + 2 H+ + 2-Oxoglutarate | cytosol | 1.2.1.26, 1.2.1.3 | Annotated_BL225C.CDS.13119 or Annotated_BL225C.CDS.12216 | -
UTP:alpha-D-glucose-1-phosphate uridylyltransferase | UTP + Glucose-1-phosphate <-> PPi + UDP-glucose | cytosol | 2.7.7.9 | (smc04023 or Annotated_BL225C.CDS.12315) or ((smc04023)) | -
UDPglucose:NAD+ oxidoreductase | 2 NAD + H2O + UDP-glucose <-> 2 NADH + 3 H+ + UDPglucuronate | cytosol | 1.1.1.22 | (Annotated_BL225C.CDS.12748 or Annotated_BL225C.CDS.12630 or smc02641) or (smc02641) | -
D-Xylose ketol-isomerase | Xylose <-> D-Lyxulose | cytosol | 5.3.1.5 | smc03163 or (smc03163) | -
ATP:D-xylulose 5-phosphotransferase | ATP + D-Lyxulose <-> ADP + D-Xylulose5-phosphate | cytosol | 2.7.1.17 | (smc03164 or smc02334) or ((smc03164 or smc02334)) | -
Xylitol:NAD+ 2-oxidoreductase (D-xylulose-forming) | NAD + Xylitol <-> NADH + H+ + D-Lyxulose | cytosol | 1.1.1.9 | smc01992 or (smc01992) | -
D-arabinitol:NAD 4-oxidoreductase | NAD + D-Lyxitol <-> NADH + H+ + D-Lyxulose | cytosol | 1.1.1.11 | smc01500 or smc01500 | -
D-Glucuronate ketol-isomerase | Glucuronate <-> D-Fructuronate | cytosol | 5.3.1.12 | Annotated_BL225C.CDS.12465 | -
D-Mannonate:NAD+ 5-oxidoreductase | NAD + D-Mannonate <-> NADH + H+ + D-Fructuronate | cytosol | 1.1.1.57 | Annotated_BL225C.CDS.13493 | -
ATP:D-ribulose 5-phosphotransferase | ATP + D-Ribulose <-> ADP + D-Ribulose5-phosphate | cytosol | 2.7.1.16, 2.7.1.47 | (smc01503 or Annotated_BL225C.CDS.12257 or smc01618) or ((smc01503 or smc01618)) | -
D-Altronate hydro-lyase | D-Altronate -> H2O + 2-keto-3-deoxygluconate | cytosol | 4.2.1.7 | smc02776 or (smc02776) | -
ATP:L-rhamnulose 1-phosphotransferase | ATP + L-Lyxulose <-> ADP + L-Xylulose 1-phosphate | cytosol | 2.7.1.5 | Annotated_BL225C.CDS.12909 | -
D-Galacturonate ketol-isomerase | D-Galacturonate <-> D-Tagaturonate | cytosol | 5.3.1.12 | Annotated_BL225C.CDS.12465 | -
D-Xylonate hydro-lyase | D-Xylonate -> H2O + 2-Dehydro-3-deoxy-D-xylonate | cytosol | 4.2.1.82 | Annotated_BL225C.CDS.11065 | -
ATP:L-ribulose 5-phosphotransferase | ATP + L-Ribulose <-> ADP + L-ribulose-5-phosphate | cytosol | 2.7.1.16 | Annotated_BL225C.CDS.12257 | -
D-mannonate hydro-lyase | D-Mannonate -> H2O + 2-keto-3-deoxygluconate | cytosol | 4.2.1.8 | Annotated_BL225C.CDS.12945 or ((Annotated_BL225C.CDS.11420 or Annotated_BL225C.CDS.10806)) | -

Genes: Annotated_BL225C.CDS.13119, Annotated_BL225C.CDS.12216, Annotated_BL225C.CDS.12748, Annotated_BL225C.CDS.12630, smc02641, smc04023, Annotated_BL225C.CDS.12315, smc03163, Annotated_BL225C.CDS.12465, smc01503, Annotated_BL225C.CDS.12257, smc01618, smc02776, smc03164, smc02334, smc01992, Annotated_BL225C.CDS.12909, Annotated_BL225C.CDS.11065, Annotated_BL225C.CDS.13493, smc01500, Annotated_BL225C.CDS.12945, Annotated_BL225C.CDS.11420, Annotated_BL225C.CDS.10806

Subsystem: Pentose and glucuronate interconversions